MYb176 (Mvgnu/glyclact): genome-scale metabolic model of an organism or community that the file does not name
File MYb176.xml in the GitHub repository Mvgnu/glyclact.

The model has 2994 reactions, 1878 metabolites and 1566 genes. Metabolites by compartment: cytosol 991, periplasm 460, extracellular space 427.
The model file names no subsystems; reactions are grouped by the subsystem or pathway that their identifiers have in BiGG, VMH, KEGG or MetaCyc, so a group may be only a fragment of its pathway.

Subsystems (reactions, genes):
- Exchange and demand reactions: 436, 0
- Transport, Inner Membrane: 378, 306
- Transport, Outer Membrane Porin: 280, 13
- Alternate Carbon Metabolism: 185, 183
- Cofactor and Prosthetic Group Biosynthesis: 156, 167
- Glycerophospholipid metabolism: 155, 27
- Nucleotide Salvage Pathway: 144, 116
- Transport: 140, 95
- Inorganic Ion Transport and Metabolism: 106, 94
- Transport, Outer Membrane: 84, 30
- Membrane Lipid Metabolism: 55, 16
- Cell Envelope Biosynthesis: 51, 36
- Arginine and proline metabolism: 41, 47
- Oxidative Phosphorylation: 40, 81
- Murein Recycling: 37, 48
- Purine and Pyrimidine Biosynthesis: 27, 28
- Amino Acid Metabolism: 24, 2
- Transport, extracellular: 23, 19
- Glycolysis / Gluconeogenesis: 23, 40
- Tyrosine, Tryptophan, and Phenylalanine Metabolism: 22, 28
- Transport, ABC system: 20, 19
- Valine, leucine, and isoleucine metabolism: 19, 22
- Methionine Metabolism: 19, 24
- Threonine and Lysine Metabolism: 18, 23
- Cysteine Metabolism: 16, 35
- Glycine and Serine Metabolism: 15, 16
- Pyruvate metabolism: 15, 25
- Transport, solvent extrusion: 15, 11
- Pentose phosphate pathway: 15, 17
- Murein Biosynthesis: 15, 20
- Nitrogen metabolism: 14, 11
- Histidine metabolism: 14, 13
- Citric Acid Cycle: 13, 22
- Alternate Carbon and Nitrogen source, Dipeptide Metabolism: 13, 1
- Aromatic Compounds Degradation, B Ketoadipate pathway: 12, 13
- Reactions with no subsystem: 12, 13
- ATP-driven transport: 12, 5
- Starch and sucrose metabolism: 11, 13
- Lysine metabolism: 11, 4
- Butanoate metabolism: 11, 8
- Fatty Acid Metabolism: 10, 1
- Cofactor and Prosthetic Group Metabolism: 10, 10
- Iron uptake and metabolism: 10, 7
- Carbohydrates and related molecules: 9, 6
- Alternate Carbon and Nitrogen source, Amines and Polyamines Metabolism: 9, 1
- Xenobiotic tolerance: 9, 4
- Folate Metabolism: 9, 12
- Alanine and Aspartate Metabolism: 8, 15
- Anaplerotic Reactions: 8, 9
- Metabolite Repair: 8, 2
- 4 hydroxyphenylacetate catabolism: 7, 1
- Aromatic Compound degradation: 7, 2
- Nucleotide Metabolism: 7, 3
- Aromatic Compounds Degradation, Nicotinic acid pathway: 6, 1
- Amino acids and related molecules: 6, 1
- Transport of unknown mechanism: 5, 0
- Glutamate metabolism: 5, 9
- Central Metabolism: 4, 4
- PHAs Metabolism: 4, 0
- Lysine degradation: 4, 0
- Fructose and mannose metabolism: 4, 3
- Secondary transporters: 4, 2
- Nucleotides: 4, 1
- Glycine, serine and threonine metabolism: 4, 2
- Methylglyoxal Metabolism: 4, 13
- Pyrimidine catabolism: 4, 1
- Pyrimidine metabolism: 4, 3
- PEP-dependent transporter: 4, 6
- Glyoxylate Metabolism: 4, 4
- Fatty acid synthesis: 4, 4
- Aromatic Acid Breakdown: 3, 4
- penicillin breakdown: 3, 4
- Fatty Acid Degradation: 3, 1
- Phosphonate and phosphinate metabolism: 3, 1
- Glycerolipid metabolism: 3, 6
- Sulfur metabolism: 3, 2
- Alternate Carbon source: 3, 2
- Xylan Metabolism: 3, 2
- Phosphonate and phosphate metabolism: 3, 1
- Glycolysis: 2, 1
- Benzoate degradation: 2, 4
- Carbohydrate Metabolism: 2, 1
- Lipids: 2, 3
- Selenoamino acid metabolism: 2, 0
- Other Amino Acid Metabolism: 2, 3
- Heavy Metal Tolerance: 2, 1
- ROS Detoxification: 2, 4
- Cell Envelope Biosynthesis, Cellulose Metabolism: 2, 4
- Membrane bioenergetics: 2, 2
- Phenylacetyl-CoA pathway: 2, 5
- Phosphate and sulfur: 2, 1
- Putative Transporters: 2, 2
- Glyoxylate and dicarboxylate metabolism: 2, 1
- Glutathione metabolism: 2, 3
- Amino acid metabolism: Valine, Leucine and Isoleucine biosynthesis: 2, 0
- Valine, leucine and isoleucine degradation: 2, 1
- Biomass and maintenance functions: 2, 3
- Phenylalanine metabolism: 2, 5
- Phenylalanine, tyrosine and tryptophan biosynthesis: 2, 1
- Urea cycle and metabolism of amino groups: 1, 1
- Riboflavin metabolism: 1, 4
- aminophosphonate metabolism: 1, 0
- Coenzymes and prosthetic groups: 1, 2
- IMP Biosynthesis: 1, 1
- Stickland Reaction: 1, 1
- 1 2 Propanediol Catabolism: 1, 1
- Alanine, aspartate and glutamate metabolism: 1, 1
- Cellulose Metabolism: 1, 1
- Carbon metabolism: 1, 2
- Sulfite metabolism: 1, 5
- Alternate Carbon and Nitrogen source, D Amino acids Metabolism: 1, 0
- Alternate Carbon and Nitrogen source, Ectoine Metabolism: 1, 0
- Folate biosynthesis: 1, 1
- One carbon pool by folate: 1, 0
- Methionine Salvage: 1, 1
- Fatty acid activation: 1, 0
- Methane metabolism: 1, 3
- Energy Production and Conversion: 1, 1
- Vitamin B12 and protoheme metabolism: 1, 0
- Alternate Carbon, Ascorbate and Aldarate Metabolism: 1, 0
- Nitrite metabolism: 1, 1
- Terpenoid backbone biosynthesis: 1, 0
- Fatty acid elongation: 1, 3
- L-alpha-aminoadipic acid (L-AAA) biosynthesis: 1, 0
- Alternate Carbon: 1, 0
- Cysteine and methionine metabolism: 1, 0
- Inositol phosphate metabolism: 1, 0
- Lipid Metabolism: 1, 1
- Channel-type facilitator: 1, 1
- Other: 1, 0
- NO3 transport: 1, 1
- TCA cycle: 1, 1
- Aromatic Compounds Degradation, Homogentisate pathway: 1, 0
- Propanoate metabolism: 1, 0
- Purine metabolism (De novo): 1, 0
- Aromatic Compounds Degradation, Phenylacetyl CoA Catabolom: 1, 1
- Translation: 1, 1
- Vitamin B6 metabolism: 1, 1
- superoxide radicals degradation: 1, 1
- Oxidoreduction of electron transfer metabolites: 1, 1
- Thiamine metabolism: 1, 0
- Tryptophan metabolism: 1, 1
- UREA CYCLE: 1, 8
- Nucleotides and nucleic acids: 1, 3

Biomass reaction Biomass reaction: 0.000223 10-Formyltetrahydrofolate + 0.513689 L-Alanine + 0.000223 S-Adenosyl-L-methionine + 0.295792 L-Arginine + 0.241055 L-Asparagine + 0.241055 L-Aspartate + 54.1248 ATP + 0.005205 Calcium + 0.005205 Chloride + 0.000576 Coenzyme A + 0.0001 Co2+ + 0.133508 CTP + 0.000709 Copper + 0.09158 L-Cysteine + 0.026166 DATP + 0.027017 DCTP + 0.027017 DGTP + 0.026166 DTTP + 0.000223 Flavin adenine dinucleotide oxidized + 0.006715 Fe2+ + 0.007808 Iron (Fe3+) + 0.26316 L-Glutamine + 0.26316 L-Glutamate + 0.612638 Glycine + 0.215096 GTP + 48.6015 H2O + 0.094738 L-Histidine + 0.290529 L-Isoleucine + 0.195193 Potassium + 0.450531 L-Leucine + 0.343161 L-Lysine + 0.153686 L-Methionine + 0.008675 Magnesium + 0.000223 5,10-Methylenetetrahydrofolate + 0.000691 Manganese + 0.0001 Menaquinol 8 + 0.001831 Nicotinamide adenine dinucleotide + 0.000447 Nicotinamide adenine dinucleotide phosphate + 0.185265 L-Phenylalanine + 0.221055 L-Proline + 0.000223 Pyridoxal 5'-phosphate + 0.000223 Riboflavin C17H20N4O6 + 0.215792 L-Serine + 0.004338 Sulfate + 0.000223 5,6,7,8-Tetrahydrofolate + 0.000223 Thiamine diphosphate + 0.253687 L-Threonine + 0.056843 L-Tryptophan + 0.137896 L-Tyrosine + 0.1 Undecaprenyl-diphospho-N-acetylmuramoyl-(N-acetylglucosamine)-L-ala-D-glu-meso-2,6-diaminopimeloyl-D-ala-D-ala + 0.144104 UTP + 0.423162 L-Valine + 0.000341 Zinc => 53.95 ADP + 53.95 H+ + 53.9457 Phosphate + 0.773903 Diphosphate